Alcanivorax-pacificus (paromita98/RECONSTRUCTION-OF-GENOME-SCALE-METABOLIC-MODEL): 5'-deoxyadenosine degradation I
Organism: Isoalcanivorax pacificus
5 reactions and 1 gene.

- Phosphate + 5-Methylthioadenosine ⇌ Adenine + methylthioribose-1-phosphate in the cytosol. S-methyl-5'-thioadenosine:phosphate S-methyl-5-thio-alpha-D-ribosyl-transferase (EC 2.4.2.28), no gene assigned.
- methylthioribose-1-phosphate ⇌ methylthioribulose-1-phosphate in the cytosol. 5-Methylthio-5-deoxy-D-ribose-1-phosphate ketol-isomerase (EC 5.3.1.23), encoded by NZ_CP004387_1_2143153_2144154.
- Phosphate + 5'-Deoxyadenosine → Adenine + 5-Deoxyribose-1-phosphate in the cytosol. 5-deoxyadenosine phosphorylase (EC 2.4.2.28), no gene assigned.
- 5-Deoxyribose-1-phosphate ⇌ 5-deoxy-D-ribulose-1-phosphate-c0 in the cytosol. S-methyl-5-thioribose-1-phosphate isomerase (EC 5.3.1.23), encoded by NZ_CP004387_1_2143153_2144154.
- 5-deoxy-D-ribulose-1-phosphate-c0 ⇌ Acetaldehyde + Glycerone-phosphate in the cytosol. 5-deoxyribulose-1-phosphate aldolase (EC 4.1.2.62), no gene assigned.